Cofactor and Prosthetic Group Biosynthesis in Bordetella pertussis Tohama I
Subsystem of KBase model GCF_000195715.1, a genome-scale metabolic model of Bordetella pertussis Tohama I. It holds 5 reactions and 7 genes.
The model file names no subsystems; reactions are grouped by the subsystem or pathway that their identifiers have in BiGG, VMH, KEGG or MetaCyc, so a group may be only a fragment of its pathway.

1. Biotin synthase, EC 2.8.1.6
   S-Adenosyl-L-methionine + S + Dethiobiotin → L-Methionine + H+ + BIOT + 5'-Deoxyadenosine  (cytosol)
   Genes: BP2718

2. Biotin sulfoxide reductase
   NADH + H+ + d-biotin d-sulfoxide ⇌ H2O + NAD + BIOT  (cytosol)
   Genes: BP0675

3. 2C-methyl-D-erythritol 2,4 cyclodiphosphate dehydratase
   NADH + H+ + 2-C-methyl-D-erythritol2-4-cyclodiphosphate → H2O + NAD + 1-Hydroxy-2-methyl-2-butenyl 4-diphosphate  (cytosol)
   Genes: BP2199

4. thiazole phosphate synthesis
   ATP + L-Tyrosine + L-Cysteine + 1-deoxy-D-xylulose5-phosphate → H2O + CO2 + PPi + AMP + L-Alanine + 2 H+ + 4-Methyl-5--2-phosphoethyl-thiazole + 4-Hydroxy-benzylalcohol  (cytosol)
   Genes: BP1842 and BP3690 and BP3597 and BP0610

5. S-adenosylmethione:2-demethylmenaquinone methyltransferase
   S-Adenosyl-L-methionine + 2-Demethylmenaquinone 8 → S-Adenosyl-homocysteine + H+ + Menaquinone 8  (cytosol)

Genes: BP2718, BP2199, BP1842, BP3690, BP3597, BP0610, BP0675